Glycerophospholipid metabolism in Merdibacter massiliensis Marseille P3254
Subsystem of EMBL GEMs Merdibacter massiliensis Marseille P3254, a genome-scale metabolic model of Merdibacter massiliensis Marseille P3254. It holds 98 reactions and 9 genes.
The model file names no subsystems; reactions are grouped by the subsystem or pathway that their identifiers have in BiGG, VMH, KEGG or MetaCyc, so a group may be only a fragment of its pathway.

- 2-Acyl-sn-glycero-3-phosphoethanolamine (n-C16:0) + ATP + Hexadecanoate (n-C16:0) => AMP + Phosphatidylethanolamine (dihexadecanoyl, n-C16:0) + Diphosphate in the cytosol. 2-acyl-glycerophospho-ethanolamine acyltransferase (n-C16:0) (EC 2.3.1.40), no gene assigned.
- 2-Acyl-sn-glycero-3-phosphoethanolamine (n-C18:0) + ATP + Octadecanoate (n-C18:0) => AMP + Phosphatidylethanolamine (dioctadecanoyl, n-C18:0) + Diphosphate in the cytosol. 2-acyl-glycerophospho-ethanolamine acyltransferase (n-C18:0) (EC 2.3.1.40), no gene assigned.
- 2-Acyl-sn-glycero-3-phosphoglycerol (n-C16:0) + ATP + Hexadecanoate (n-C16:0) => AMP + Phosphatidylglycerol (dihexadecanoyl, n-C16:0) + Diphosphate in the cytosol. 2-acyl-glycerophospho-glycerol acyltransferase (n-C16:0), no gene assigned.
- Dodecanoyl-ACP (n-C12:0ACP) + H+ + Phosphate => Acyl carrier protein + Dodecanoly-phosphate (n-C12:0) in the cytosol. Acyl-(acyl carrier protein):phosphate acyltransferase (C12:0), no gene assigned.
- Dodecanoly-phosphate (n-C12:0) + Glycerol 3-phosphate => 1-dodecanoyl-sn-glycerol 3-phosphate + H+ + Phosphate in the cytosol. Acyl-phosphate:glycerol-3-phosphate acyltransferase (C12:0), encoded by WP_075877262.1.
- 1-dodecanoyl-sn-glycerol 3-phosphate + Dodecanoyl-ACP (n-C12:0ACP) => Acyl carrier protein + 1,2-didodecanoyl-sn-glycerol 3-phosphate in the cytosol. 1-tetradecanoyl-sn-glycerol 3-phosphate O-acyltransferase (n-C12:0) (EC 2.3.1.51), encoded by WP_083662821.1.
- CTP + H+ + 1,2-didodecanoyl-sn-glycerol 3-phosphate => CDP-1,2-didodecanoylglycerol + Diphosphate in the cytosol. CDP-diacylglycerol synthetase (n-C12:0) (EC 2.7.7.41), encoded by WP_075876186.1 or WP_075876194.1.
- CDP-1,2-didodecanoylglycerol + Glycerol 3-phosphate => CMP + H+ + Phosphatidylglycerophosphate (didodecanoyl, n-C12:0) in the cytosol. Phosphatidylglycerol synthase (n-C12:0) (EC 2.7.8.5), encoded by WP_075877759.1.
- H2O + Phosphatidylglycerophosphate (didodecanoyl, n-C12:0) => Phosphatidylglycerol (didodecanoyl, n-C12:0) + Phosphate in the cytosol. Phosphatidylglycerol phosphate phosphatase (n-C14:0) (EC 3.1.3.27), no gene assigned.
- CDP-1,2-didodecanoylglycerol + L-Serine => CMP + H+ + Phosphatidylserine (didodecanoyl, n-C12:0) in the cytosol. Phosphatidylserine syntase (n-C12:0) (EC 2.7.8.8), no gene assigned.
- H+ + Phosphatidylserine (didodecanoyl, n-C12:0) => CO2 + Phosphatidylethanolamine (didodecanoyl, n-C12:0) in the cytosol. Phosphatidylserine decarboxylase (n-C12:0) (EC 4.1.1.65), no gene assigned.
- H+ + Myristoyl-ACP (n-C14:0ACP) + Phosphate => Acyl carrier protein + Tetradecanoyl-phosphate (n-C14:0) in the cytosol. Acyl-(acyl carrier protein):phosphate acyltransferase (C14:0), no gene assigned.
- Glycerol 3-phosphate + Tetradecanoyl-phosphate (n-C14:0) => 1-tetradecanoyl-sn-glycerol 3-phosphate + H+ + Phosphate in the cytosol. Acyl-phosphate:glycerol-3-phosphate acyltransferase (C14:0), encoded by WP_075877262.1.
- 1-tetradecanoyl-sn-glycerol 3-phosphate + Myristoyl-ACP (n-C14:0ACP) => Acyl carrier protein + 1,2-ditetradecanoyl-sn-glycerol 3-phosphate in the cytosol. 1-tetradecanoyl-sn-glycerol 3-phosphate O-acyltransferase (n-C14:0) (EC 2.3.1.51), encoded by WP_083662821.1.
- CTP + H+ + 1,2-ditetradecanoyl-sn-glycerol 3-phosphate => CDP-1,2-ditetradecanoylglycerol + Diphosphate in the cytosol. CDP-diacylglycerol synthetase (n-C14:0) (EC 2.7.7.41), encoded by WP_075876186.1 or WP_075876194.1.
- CDP-1,2-ditetradecanoylglycerol + Glycerol 3-phosphate => CMP + H+ + Phosphatidylglycerophosphate (ditetradecanoyl, n-C14:0) in the cytosol. Phosphatidylglycerol synthase (n-C14:0), encoded by WP_075877759.1.
- H2O + Phosphatidylglycerophosphate (ditetradecanoyl, n-C14:0) => Phosphatidylglycerol (ditetradecanoyl, n-C14:0) + Phosphate in the cytosol. Phosphatidylglycerol phosphate phosphatase (n-C14:0), no gene assigned.
- CDP-1,2-ditetradecanoylglycerol + L-Serine => CMP + H+ + Phosphatidylserine (ditetradecanoyl, n-C14:0) in the cytosol. Phosphatidylserine syntase (n-C14:0), no gene assigned.
- H+ + Phosphatidylserine (ditetradecanoyl, n-C14:0) => CO2 + Phosphatidylethanolamine (ditetradecanoyl, n-C14:0) in the cytosol. Phosphatidylserine decarboxylase (n-C14:0), no gene assigned.
- H+ + Phosphate + Cis-tetradec-7-enoyl-[acyl-carrier protein] (n-C14:1) => Acyl carrier protein + Tetradecanoyl-phosphate (n-C14:1) in the cytosol. Acyl-(acyl carrier protein):phosphate acyltransferase (C14:1), no gene assigned.
- Glycerol 3-phosphate + Tetradecanoyl-phosphate (n-C14:1) => 1-tetradec-7-enoyl-sn-glycerol 3-phosphate + H+ + Phosphate in the cytosol. Acyl-phosphate:glycerol-3-phosphate acyltransferase (C14:1), encoded by WP_075877262.1.
- 1-tetradec-7-enoyl-sn-glycerol 3-phosphate + Cis-tetradec-7-enoyl-[acyl-carrier protein] (n-C14:1) => Acyl carrier protein + 1,2-ditetradec-7-enoyl-sn-glycerol 3-phosphate in the cytosol. 1-tetradec-7-enoyl-sn-glycerol 3-phosphate O-acyltransferase (n-C14:1) (EC 2.3.1.51), encoded by WP_083662821.1.
- CTP + H+ + 1,2-ditetradec-7-enoyl-sn-glycerol 3-phosphate => CDP-1,2-ditetradec-7-enoylglycerol + Diphosphate in the cytosol. CDP-diacylglycerol synthetase (n-C14:1) (EC 2.7.7.41), encoded by WP_075876186.1.
- CDP-1,2-ditetradec-7-enoylglycerol + Glycerol 3-phosphate => CMP + H+ + Phosphatidylglycerophosphate (ditetradec-7-enoyl, n-C14:1) in the cytosol. Phosphatidylglycerol synthase (n-C14:1), encoded by WP_075877759.1.
- H+ + Palmitoyl-ACP (n-C16:0ACP) + Phosphate => Acyl carrier protein + Hexadecanoyl-phosphate (n-C16:0) in the cytosol. Acyl-(acyl carrier protein):phosphate acyltransferase (C16:0), no gene assigned.
- Glycerol 3-phosphate + Hexadecanoyl-phosphate (n-C16:0) => 1-hexadecanoyl-sn-glycerol 3-phosphate + H+ + Phosphate in the cytosol. Acyl-phosphate:glycerol-3-phosphate acyltransferase (C16:0), encoded by WP_075877262.1.
- 1-hexadecanoyl-sn-glycerol 3-phosphate + Palmitoyl-ACP (n-C16:0ACP) => Acyl carrier protein + 1,2-dihexadecanoyl-sn-glycerol 3-phosphate in the cytosol. 1-hexadecanoyl-sn-glycerol 3-phosphate O-acyltransferase (n-C16:0) (EC 2.3.1.51), encoded by WP_083662821.1.
- CTP + H+ + 1,2-dihexadecanoyl-sn-glycerol 3-phosphate => CDP-1,2-dihexadecanoylglycerol + Diphosphate in the cytosol. CDP-diacylglycerol synthetase (n-C16:0) (EC 2.7.7.41), encoded by WP_075876186.1 or WP_075876194.1.
- CDP-1,2-dihexadecanoylglycerol + Glycerol 3-phosphate => CMP + H+ + Phosphatidylglycerophosphate (dihexadecanoyl, n-C16:0) in the cytosol. Phosphatidylglycerol synthase (n-C16:0) (EC 2.7.8.5), encoded by WP_075877759.1.
- H+ + Cis-hexadec-9-enoyl-[acyl-carrier protein] (n-C16:1) + Phosphate => Acyl carrier protein + Hexadecanoyl-phosphate (n-C16:1) in the cytosol. Acyl-(acyl carrier protein):phosphate acyltransferase (C16:1), no gene assigned.
- Glycerol 3-phosphate + Hexadecanoyl-phosphate (n-C16:1) => 1-hexadec-9-enoyl-sn-glycerol 3-phosphate + H+ + Phosphate in the cytosol. Acyl-phosphate:glycerol-3-phosphate acyltransferase (C16:1), encoded by WP_075877262.1.
- 1-hexadec-9-enoyl-sn-glycerol 3-phosphate + Cis-hexadec-9-enoyl-[acyl-carrier protein] (n-C16:1) => Acyl carrier protein + 1,2-dihexadec-9-enoyl-sn-glycerol 3-phosphate in the cytosol. 1-hexadec-7-enoyl-sn-glycerol 3-phosphate O-acyltransferase (n-C16:1) (EC 2.3.1.51), encoded by WP_083662821.1.
- CTP + H+ + 1,2-dihexadec-9-enoyl-sn-glycerol 3-phosphate => CDP-1,2-dihexadec-9-enoylglycerol + Diphosphate in the cytosol. CDP-diacylglycerol synthetase (n-C16:1) (EC 2.7.7.41), encoded by WP_075876186.1 or WP_075876194.1.
- CDP-1,2-dihexadec-9-enoylglycerol + Glycerol 3-phosphate => CMP + H+ + Phosphatidylglycerophosphate (dihexadec-9-enoyl, n-C16:1) in the cytosol. Phosphatidylglycerol synthase (n-C16:1) (EC 2.7.8.5), encoded by WP_075877759.1.
- H2O + Phosphatidylglycerophosphate (dihexadec-9-enoyl, n-C16:1) => Phosphatidylglycerol (dihexadec-9-enoyl, n-C16:1) + Phosphate in the cytosol. Phosphatidylglycerol phosphate phosphatase (n-C16:1) (EC 3.1.3.27), no gene assigned.
- CDP-1,2-dihexadec-9-enoylglycerol + L-Serine => CMP + H+ + Phosphatidylserine (dihexadec-9-enoyl, n-C16:1) in the cytosol. Phosphatidylserine syntase (n-C16:1) (EC 2.7.8.8), no gene assigned.
- H+ + Phosphatidylserine (dihexadec-9-enoyl, n-C16:1) => CO2 + Phosphatidylethanolamine (dihexadec-9enoyl, n-C16:1) in the cytosol. Phosphatidylserine decarboxylase (n-C16:1) (EC 4.1.1.65), no gene assigned.
- H+ + Octadecanoyl-ACP (n-C18:0ACP) + Phosphate => Acyl carrier protein + Octadecanoyl-phosphate (n-C18:0) in the cytosol. Acyl-(acyl carrier protein):phosphate acyltransferase (C18:0), no gene assigned.
- Glycerol 3-phosphate + Octadecanoyl-phosphate (n-C18:0) => 1-octadecanoyl-sn-glycerol 3-phosphate + H+ + Phosphate in the cytosol. Acyl-phosphate:glycerol-3-phosphate acyltransferase (C18:0), encoded by WP_075877262.1.
- 1-octadecanoyl-sn-glycerol 3-phosphate + Octadecanoyl-ACP (n-C18:0ACP) => Acyl carrier protein + 1,2-dioctadecanoyl-sn-glycerol 3-phosphate in the cytosol. 1-octadecanoyl-sn-glycerol 3-phosphate O-acyltransferase (n-C18:0) (EC 2.3.1.51), encoded by WP_083662821.1.
- CTP + H+ + 1,2-dioctadecanoyl-sn-glycerol 3-phosphate => CDP-1,2-dioctadecanoylglycerol + Diphosphate in the cytosol. CDP-diacylglycerol synthetase (n-C18:0) (EC 2.7.7.41), encoded by WP_075876186.1 or WP_075876194.1.
- CDP-1,2-dioctadecanoylglycerol + Glycerol 3-phosphate => CMP + H+ + Phosphatidylglycerophosphate (dioctadecanoyl, n-C18:0) in the cytosol. Phosphatidylglycerol synthase (n-C18:0) (EC 2.7.8.5), encoded by WP_075877759.1.
- H2O + Phosphatidylglycerophosphate (dioctadecanoyl, n-C18:0) => Phosphatidylglycerol (dioctadecanoyl, n-C18:0) + Phosphate in the cytosol. Phosphatidylglycerol phosphate phosphatase (n-C18:0) (EC 3.1.3.27), no gene assigned.
- H+ + Cis-octadec-11-enoyl-[acyl-carrier protein] (n-C18:1) + Phosphate => Acyl carrier protein + Octadecanoyl-phosphate (n-C18:1) in the cytosol. Acyl-(acyl carrier protein):phosphate acyltransferase (C18:1), no gene assigned.
- Glycerol 3-phosphate + Octadecanoyl-phosphate (n-C18:1) => 1-octadec-11-enoyl-sn-glycerol 3-phosphate + H+ + Phosphate in the cytosol. Acyl-phosphate:glycerol-3-phosphate acyltransferase (C18:1), encoded by WP_075877262.1.
- 1-octadec-11-enoyl-sn-glycerol 3-phosphate + Cis-octadec-11-enoyl-[acyl-carrier protein] (n-C18:1) => Acyl carrier protein + 1,2-dioctadec-11-enoyl-sn-glycerol 3-phosphate in the cytosol. 1-octadec-7-enoyl-sn-glycerol 3-phosphate O-acyltransferase (n-C18:1) (EC 2.3.1.51), encoded by WP_083662821.1.
- CTP + H+ + 1,2-dioctadec-11-enoyl-sn-glycerol 3-phosphate => CDP-1,2-dioctadec-11-enoylglycerol + Diphosphate in the cytosol. CDP-diacylglycerol synthetase (n-C18:1) (EC 2.7.7.41), encoded by WP_075876186.1 or WP_075876194.1.
- CDP-1,2-dioctadec-11-enoylglycerol + Glycerol 3-phosphate => CMP + H+ + Phosphatidylglycerophosphate (dioctadec-11-enoyl, n-C18:1) in the cytosol. Phosphatidylglycerol synthase (n-C18:1) (EC 2.7.8.5), encoded by WP_075877759.1.
- H2O + Phosphatidylglycerophosphate (dioctadec-11-enoyl, n-C18:1) => Phosphatidylglycerol (dioctadec-11-enoyl, n-C18:1) + Phosphate in the cytosol. Phosphatidylglycerol phosphate phosphatase (n-C18:1) (EC 3.1.3.27), no gene assigned.
- CDP-1,2-dioctadec-11-enoylglycerol + L-Serine => CMP + H+ + Phosphatidylserine (dioctadec-11-enoyl, n-C18:1) in the cytosol. Phosphatidylserine syntase (n-C18:1) (EC 2.7.8.8), no gene assigned.
- H+ + Phosphatidylserine (dioctadec-11-enoyl, n-C18:1) => CO2 + Phosphatidylethanolamine (dioctadec-11-enoyl, n-C18:1) in the cytosol. Phosphatidylserine decarboxylase (n-C18:1) (EC 4.1.1.65), no gene assigned.
- Acetol + H+ + NADH => (R)-Propane-1,2-diol + NAD+ in the cytosol. Aldose reductase (acetol), no gene assigned.
- 1,2-Diacyl-sn-glycerol (didodecanoyl, n-C12:0) + ATP => ADP + H+ + 1,2-didodecanoyl-sn-glycerol 3-phosphate in the cytosol. Diacylglycerol kinase (n-C12:0), encoded by WP_075877400.1.
- 1,2-Diacyl-sn-glycerol (ditetradecanoyl, n-C14:0) + ATP => ADP + H+ + 1,2-ditetradecanoyl-sn-glycerol 3-phosphate in the cytosol. Diacylglycerol kinase (n-C14:0), encoded by WP_075877400.1.
- 1,2-Diacyl-sn-glycerol (dihexadec-9-enoyl, n-C16:1) + ATP => ADP + H+ + 1,2-dihexadec-9-enoyl-sn-glycerol 3-phosphate in the cytosol. Diacylglycerol kinase (n-C16:1), encoded by WP_075877400.1.
- 1,2-Diacyl-sn-glycerol (dioctadec-11-enoyl, n-C18:1) + ATP => ADP + H+ + 1,2-dioctadec-11-enoyl-sn-glycerol 3-phosphate in the cytosol. Diacylglycerol kinase (n-C18:1), encoded by WP_075877400.1.
- 2-Acyl-sn-glycero-3-phosphoglycerol (n-C14:1) + H2O => Glycerophosphoglycerol + H+ + Tetradecenoate (n-C14:1) in the cytosol. Lysophospholipase L2 (2-acylglycerophosphoglycerol, n-C14:1), no gene assigned.
- Glycerophosphoglycerol + H2O => Glycerol + Glycerol 3-phosphate + H+ in the cytosol. Glycerophosphodiester phosphodiesterase (Glycerophosphoglycerol) (EC 3.1.4.46), encoded by WP_083662799.1.
- Glycerol 3-phosphate + NAD+ <=> Dihydroxyacetone phosphate + H+ + NADH in the cytosol. Glycerol-3-phosphate dehydrogenase (NAD) (EC 1.1.1.94), encoded by WP_075876685.1 or WP_075877968.1.
- 2-Acyl-sn-glycero-3-phosphoethanolamine (n-C14:1) + ATP + Tetradecenoate (n-C14:1) => AMP + Phosphatidylethanolamine (ditetradec-7-enoyl, n-C14:1) + Diphosphate in the cytosol. 2-acyl-glycerophospho-ethanolamine acyltransferase (n-C14:1), no gene assigned.
- 2-Acyl-sn-glycero-3-phosphoglycerol (n-C14:1) + ATP + Tetradecenoate (n-C14:1) => AMP + Phosphatidylglycerol (ditetradec-7-enoyl, n-C14:1) + Diphosphate in the cytosol. 2-acyl-glycerophospho-glycerol acyltransferase (n-C14:1), no gene assigned.
- 2-Acyl-sn-glycero-3-phosphoglycerol (n-C16:1) + H2O => Glycerophosphoglycerol + H+ + Hexadecenoate (n-C16:1) in the cytosol. Lysophospholipase L2 (2-acylglycerophosphoglycerol, n-C16:1), no gene assigned.
- 2-Acyl-sn-glycero-3-phosphoethanolamine (n-C16:1) + ATP + Hexadecenoate (n-C16:1) => AMP + Phosphatidylethanolamine (dihexadec-9enoyl, n-C16:1) + Diphosphate in the cytosol. 2-acyl-glycerophospho-ethanolamine acyltransferase (n-C16:1), no gene assigned.
- H2O + Phosphatidylglycerophosphate (didodecanoyl, n-C12:0) => Phosphatidylglycerol (didodecanoyl, n-C12:0) + Phosphate in the periplasm. Phosphatidylglycerol phosphate phosphatase (periplasm, n-C14:0) (EC 3.1.3.27), no gene assigned.
- 2 Phosphatidylglycerol (didodecanoyl, n-C12:0) <=> Cardiolipin (tetradodecanoyl, n-C12:0) + Glycerol in the periplasm. Cardiolipin synthase (periplasmic, n-C12:0), no gene assigned.
- Cardiolipin (tetradodecanoyl, n-C12:0) + H2O => H+ + 1,2-didodecanoyl-sn-glycerol 3-phosphate + Phosphatidylglycerol (didodecanoyl, n-C12:0) in the periplasm. Cardiolipin hydrolase (periplasm, n-C12:0), no gene assigned.
- H2O + 1,2-didodecanoyl-sn-glycerol 3-phosphate => 1,2-Diacyl-sn-glycerol (didodecanoyl, n-C12:0) + Phosphate in the periplasm. Phosphatidate phosphatase (periplasmic, n-C12:0), no gene assigned.
- 2 Phosphatidylglycerol (ditetradecanoyl, n-C14:0) <=> Cardiolipin (tetratetradecanoyl, n-C14:0) + Glycerol in the periplasm. Cardiolipin synthase (periplasmic, n-C14:0), no gene assigned.
- Cardiolipin (tetratetradecanoyl, n-C14:0) + H2O => H+ + 1,2-ditetradecanoyl-sn-glycerol 3-phosphate + Phosphatidylglycerol (ditetradecanoyl, n-C14:0) in the periplasm. Cardiolipin hydrolase (periplasm, n-C14:0), no gene assigned.
- H2O + 1,2-ditetradecanoyl-sn-glycerol 3-phosphate => 1,2-Diacyl-sn-glycerol (ditetradecanoyl, n-C14:0) + Phosphate in the periplasm. Phosphatidate phosphatase (periplasmic, n-C14:0), no gene assigned.
- 2 Phosphatidylglycerol (dihexadec-9-enoyl, n-C16:1) <=> Cardiolipin (tetrahexadec-9-enoyl, n-C16:1) + Glycerol in the periplasm. Cardiolipin synthase (periplasmic, n-C16:1), no gene assigned.
- Cardiolipin (tetrahexadec-9-enoyl, n-C16:1) + H2O => H+ + 1,2-dihexadec-9-enoyl-sn-glycerol 3-phosphate + Phosphatidylglycerol (dihexadec-9-enoyl, n-C16:1) in the periplasm. Cardiolipin hydrolase (periplasm, n-C16:1), no gene assigned.
- H2O + 1,2-dihexadec-9-enoyl-sn-glycerol 3-phosphate => 1,2-Diacyl-sn-glycerol (dihexadec-9-enoyl, n-C16:1) + Phosphate in the periplasm. Phosphatidate phosphatase (periplasmic, n-C16:1), no gene assigned.
- H2O + Phosphatidylglycerol (dihexadec-9-enoyl, n-C16:1) => 2-Acyl-sn-glycero-3-phosphoglycerol (n-C16:1) + H+ + Hexadecenoate (n-C16:1) in the periplasm. Phospholipase A1 (phosphatidylglycerol, n-C16:1) (periplasm), no gene assigned.
- 2 Phosphatidylglycerol (dioctadec-11-enoyl, n-C18:1) <=> Cardiolipin (tetraoctadec-11-enoyl, n-C18:1) + Glycerol in the periplasm. Cardiolipin synthase (periplasmic, n-C18:1), no gene assigned.
- Cardiolipin (tetraoctadec-11-enoyl, n-C18:1) + H2O => H+ + 1,2-dioctadec-11-enoyl-sn-glycerol 3-phosphate + Phosphatidylglycerol (dioctadec-11-enoyl, n-C18:1) in the periplasm. Cardiolipin hydrolase (periplasm, n-C18:1), no gene assigned.
- H2O + 1,2-dioctadec-11-enoyl-sn-glycerol 3-phosphate => 1,2-Diacyl-sn-glycerol (dioctadec-11-enoyl, n-C18:1) + Phosphate in the periplasm. Phosphatidate phosphatase (periplasmic, n-C18:1), no gene assigned.
- H2O + Phosphatidylglycerophosphate (ditetradecanoyl, n-C14:0) => Phosphatidylglycerol (ditetradecanoyl, n-C14:0) + Phosphate in the periplasm. Phosphatidylglycerol phosphate phosphatase (periplasm, n-C14:0), no gene assigned.
- H2O + Phosphatidylglycerophosphate (ditetradec-7-enoyl, n-C14:1) => Phosphatidylglycerol (ditetradec-7-enoyl, n-C14:1) + Phosphate in the periplasm. Phosphatidylglycerol phosphate phosphatase (periplasm, n-C14:1), no gene assigned.
- H2O + Phosphatidylglycerol (ditetradec-7-enoyl, n-C14:1) => 2-Acyl-sn-glycero-3-phosphoglycerol (n-C14:1) + H+ + Tetradecenoate (n-C14:1) in the periplasm. Phospholipase A1 (phosphatidylglycerol, n-C14:1) (periplasm), no gene assigned.
- H2O + Phosphatidylglycerophosphate (dihexadecanoyl, n-C16:0) => Phosphatidylglycerol (dihexadecanoyl, n-C16:0) + Phosphate in the periplasm. Phosphatidylglycerol phosphate phosphatase (periplasm, n-C16:0) (EC 3.1.3.27), no gene assigned.
- H2O + Phosphatidylglycerol (dihexadecanoyl, n-C16:0) => 2-Acyl-sn-glycero-3-phosphoglycerol (n-C16:0) + H+ + Hexadecanoate (n-C16:0) in the periplasm. Phospholipase A1 (phosphatidylglycerol, n-C16:0) (periplasm), no gene assigned.
- H2O + Phosphatidylglycerol (dihexadecanoyl, n-C16:0) => 1-Acyl-sn-glycero-3-phosphoglycerol (n-C16:0) + H+ + Hexadecanoate (n-C16:0) in the periplasm. Phospholipase A2 (phosphatidylglycerol, n-C16:0) (periplasm), no gene assigned.
- 1-Acyl-sn-glycero-3-phosphoglycerol (n-C16:0) + H2O => Glycerophosphoglycerol + H+ + Hexadecanoate (n-C16:0) in the periplasm. Lysophospholipase L1 (2-acylglycerophosphoglycerol, n-C16:0) (periplasm), no gene assigned.
- H2O + Phosphatidylglycerophosphate (dihexadec-9-enoyl, n-C16:1) => Phosphatidylglycerol (dihexadec-9-enoyl, n-C16:1) + Phosphate in the periplasm. Phosphatidylglycerol phosphate phosphatase (periplasm, n-C16:1) (EC 3.1.3.27), no gene assigned.
- H2O + Phosphatidylglycerophosphate (dioctadec-11-enoyl, n-C18:1) => Phosphatidylglycerol (dioctadec-11-enoyl, n-C18:1) + Phosphate in the periplasm. Phosphatidylglycerol phosphate phosphatase (periplasm, n-C18:1) (EC 3.1.3.27), no gene assigned.
- H2O + Phosphatidylethanolamine (ditetradec-7-enoyl, n-C14:1) => 2-Acyl-sn-glycero-3-phosphoethanolamine (n-C14:1) + H+ + Tetradecenoate (n-C14:1) in the periplasm. Phospholipase A1 (phosphatidylethanolamine, n-C14:1) (periplasm), no gene assigned.
- H2O + Phosphatidylethanolamine (dihexadecanoyl, n-C16:0) => 2-Acyl-sn-glycero-3-phosphoethanolamine (n-C16:0) + H+ + Hexadecanoate (n-C16:0) in the periplasm. Phospholipase A1 (phosphatidylethanolamine, n-C16:0) (periplasm) (EC 3.1.1.32), no gene assigned.
- H2O + Phosphatidylethanolamine (dihexadec-9enoyl, n-C16:1) => 2-Acyl-sn-glycero-3-phosphoethanolamine (n-C16:1) + H+ + Hexadecenoate (n-C16:1) in the periplasm. Phospholipase A1 (phosphatidylethanolamine, n-C16:1) (periplasm), no gene assigned.
- H2O + Phosphatidylethanolamine (dioctadecanoyl, n-C18:0) => 2-Acyl-sn-glycero-3-phosphoethanolamine (n-C18:0) + H+ + Octadecanoate (n-C18:0) in the periplasm. Phospholipase A1 (phosphatidylethanolamine, n-C18:0) (periplasm) (EC 3.1.1.32), no gene assigned.
- H2O + Phosphatidylethanolamine (didodecanoyl, n-C12:0) => 1-Acyl-sn-glycero-3-phosphoethanolamine (n-C12:0) + Dodecanoate (n-C12:0) + H+ in the periplasm. Phospholipase A2 (phosphatidylethanolamine, n-C12:0) (periplasm), no gene assigned.
- 1-Acyl-sn-glycero-3-phosphoethanolamine (n-C12:0) + H2O => Dodecanoate (n-C12:0) + Sn-Glycero-3-phosphoethanolamine + H+ in the periplasm. Lysophospholipase L1 (2-acylglycerophosphoethanolamine, n-C12:0) (periplasm), no gene assigned.
- H2O + Phosphatidylethanolamine (ditetradecanoyl, n-C14:0) => 1-Acyl-sn-glycero-3-phosphoethanolamine (n-C14:0) + H+ + Tetradecanoate (n-C14:0) in the periplasm. Phospholipase A2 (phosphatidylethanolamine, n-C14:0) (periplasm), no gene assigned.
- 1-Acyl-sn-glycero-3-phosphoethanolamine (n-C14:0) + H2O => Sn-Glycero-3-phosphoethanolamine + H+ + Tetradecanoate (n-C14:0) in the periplasm. Lysophospholipase L1 (2-acylglycerophosphoethanolamine, n-C14:0) (periplasm), no gene assigned.
- H2O + Phosphatidylethanolamine (dioctadec-11-enoyl, n-C18:1) => 1-Acyl-sn-glycero-3-phosphoethanolamine (n-C18:1) + H+ + Octadecenoate (n-C18:1) in the periplasm. Phospholipase A2 (phosphatidylethanolamine, n-C18:1) (periplasm), no gene assigned.
- 1-Acyl-sn-glycero-3-phosphoethanolamine (n-C18:1) + H2O => Sn-Glycero-3-phosphoethanolamine + H+ + Octadecenoate (n-C18:1) in the periplasm. Lysophospholipase L1 (2-acylglycerophosphoethanolamine, n-C18:1) (periplasm), no gene assigned.
- H2O + Phosphatidylglycerol (dioctadecanoyl, n-C18:0) => 1-Acyl-sn-glycero-3-phosphoglycerol (n-C18:0) + H+ + Octadecanoate (n-C18:0) in the periplasm. Phospholipase A2 (phosphatidylglycerol, n-C18:0) (periplasm), no gene assigned.
- 1-Acyl-sn-glycero-3-phosphoglycerol (n-C18:0) + H2O => Glycerophosphoglycerol + H+ + Octadecanoate (n-C18:0) in the periplasm. Lysophospholipase L1 (2-acylglycerophosphoglycerol, n-C18:0) (periplasm), no gene assigned.

Genes: WP_083662821.1, WP_075877262.1, WP_075877400.1, WP_075876186.1, WP_075876194.1, WP_075876685.1, WP_075877968.1, WP_083662799.1, WP_075877759.1